Putative in Escherichia coli str. K-12 substr. MG1655
Subsystem of E. coli pgi21h (JBEI/jqmm), a genome-scale metabolic model of Escherichia coli str. K-12 substr. MG1655. It holds 3 reactions and 5 genes.

1. N-acetyl-D-mannosamine kinase (AMANK), EC 2.7.1.60
   N Acetyl D mannosamine + ATP -> N Acetyl D mannosamine 6 phosphate + ADP + H  (cytosol)
   Genes: nanK [b3222]

2. AMANAPE
   N Acetyl D mannosamine 6 phosphate -> N Acetyl D glucosamine 6 phosphate  (cytosol)
   Genes: nanE [b3223]

3. CBMK
   ATP + CO2 + Ammonium -> ADP + Carbamoyl phosphate + 2 H  (cytosol)
   Genes: ybcF [b0521] or yqeA [b2874] or yahI [b0323]

Genes: nanE, nanK, ybcF, yqeA, yahI